One subsystem of bg11-EX_photon_e159.35-EX_no3_e0.08-no_N_3d_28Context_Model (extrevaro/e-merlin), a genome-scale metabolic model of an organism or community that the file does not name: 13 reactions and 7 genes.
The model file names no subsystems; reactions are grouped by the subsystem or pathway that their identifiers have in BiGG, VMH, KEGG or MetaCyc, so a group may be only a fragment of its pathway.

- 2 Geranylgeranyl diphosphate C20H33O7P2 → Diphosphate + Prephytoene diphosphate in the cytosol. Geranylgeranyl-diphosphate geranylgeranyl-diphosphate geranylgeranyltransferase (EC 2.5.1.32, 2.5.1.99), encoded by SGL_RS08445.
- Prephytoene diphosphate → Diphosphate + All-trans-Phytoene in the cytosol. Prephytoene diphosphate geranylgeranyl-diphosphategeranylgeranyltransferase, encoded by SGL_RS08445.
- NADP+ + All-trans-Phytoene → H+ + NADPH + All-trans-Phytofluene in the cytosol. Phytoene dehydrogenase(2), encoded by SGL_RS08440.
- NAD+ + All-trans-Phytofluene → H+ + NADH + Zeta-Carotene in the cytosol. Phytofluene dehydrogenase, encoded by SGL_RS08440.
- H+ + NADPH + O2 + Zeta-Carotene → 2 H2O + NADP+ + Neurosporene in the cytosol. Zeta-carotene desaturase, encoded by SGL_RS11330 and SGL_RS16540.
- H+ + NADPH + O2 + Neurosporene → 2 H2O + NADP+ + Lycopene in the cytosol. Zeta-carotene desaturase(2), encoded by SGL_RS11330 and SGL_RS16540.
- Lycopene → Gamma-Carotene in the cytosol. Lycopene cyclase (EC 5.5.1.19), encoded by SGL_RS12160.
- Gamma-Carotene → Beta-Carotene in the cytosol. Gamma carotene bcyclase (EC 5.5.1.19), encoded by SGL_RS12160.
- H+ + NADPH + O2 + Beta-Carotene → H2O + NADP+ + Beta-Cryptoxanthin in the cytosol. Beta-carotene hydroxylase, encoded by SGL_RS06460.
- H+ + NADPH + O2 + Beta-Cryptoxanthin → H2O + NADP+ + Zeaxanthin in the cytosol. Beta-carotene hydroxylase, encoded by SGL_RS06460.
- O2 + Beta-Carotene → H2O + Echinenone in the cytosol. Beta-carotene ketolase (EC 1.13.99, 1.14.99), encoded by SGL_RS15345.
- NADP+ + All-trans-Phytofluene → H+ + NADPH + Zeta-Carotene in the cytosol. Phytofluene dehydrogenase(2), encoded by SGL_RS08440.
- NAD+ + All-trans-Phytoene → H+ + NADH + All-trans-Phytofluene in the cytosol. Phytoene dehydrogenase, encoded by SGL_RS08440.

Genes: SGL_RS06460, SGL_RS15345, SGL_RS12160, SGL_RS08445, SGL_RS08440, SGL_RS11330, SGL_RS16540

Subsystem: Carotenoid biosynthesis